One subsystem of bin15_SPAdes_re-assembly_contigs.fa_assembly.RAST.mdl (vicru93/Community-scale-metabolic-modelling-in-AD), a genome-scale metabolic model of an organism or community that the file does not name: 10 reactions and 12 genes.
The model file names no subsystems; reactions are grouped by the subsystem or pathway that their identifiers have in BiGG, VMH, KEGG or MetaCyc, so a group may be only a fragment of its pathway.

1. 1-Deoxy-D-xylulose-5-phosphate isomeroreductase, EC 1.1.1.267
   NADP + 2-C-methyl-D-erythritol4-phosphate <=> NADPH + H+ + 1-deoxy-D-xylulose5-phosphate  (cytosol)
   Genes: bin15_SPAdes_re-assembly_contigs.fa_assembly.RAST.CDS.2192 and bin15_SPAdes_re-assembly_contigs.fa_assembly.RAST.CDS.2192_mRNA
   Rhea 13720; KEGG R05688; MetaNetX MNXR97830

2. 1-hydroxy-2-methyl-2-(E)-butenyl 4-diphosphate reductase (dmpp), EC 1.17.1.2
   NADH + H+ + 1-Hydroxy-2-methyl-2-butenyl 4-diphosphate => DMAPP + H2O + NAD  (cytosol)
   Rhea 24828, 24827; KEGG R08210; MetaNetX MNXR111778, MNXR97524

3. Dimethylallyl-diphosphate:isopentenyl-diphosphate, EC 2.5.1.1
   Isopentenyldiphosphate + DMAPP => PPi + H+ + Geranyldiphosphate  (cytosol)
   Rhea 22411; KEGG R01658; MetaNetX MNXR97512

4. Geranyl-diphosphate:isopentenyl-diphosphate geranyltrans-transferase, EC 2.5.1.10
   Isopentenyldiphosphate + Geranyldiphosphate => PPi + H+ + Farnesyldiphosphate  (cytosol)
   Genes: bin15_SPAdes_re-assembly_contigs.fa_assembly.RAST.CDS.2103_mRNA and bin15_SPAdes_re-assembly_contigs.fa_assembly.RAST.CDS.2103
   Rhea 19364; KEGG R02003; MetaNetX MNXR99634

5. (2E,6E)-farnesyl-diphosphate:isopentenyl-diphosphate farnesyltranstransferase (adding 4 isopentenyl units), EC 2.5.1.30
   4 Isopentenyldiphosphate + Farnesyldiphosphate => 4 PPi + 4 H+ + all-trans-Heptaprenyl diphosphate  (cytosol)
   Genes: bin15_SPAdes_re-assembly_contigs.fa_assembly.RAST.CDS.1972_mRNA and bin15_SPAdes_re-assembly_contigs.fa_assembly.RAST.CDS.1972 and bin15_SPAdes_re-assembly_contigs.fa_assembly.RAST.CDS.1863_mRNA and bin15_SPAdes_re-assembly_contigs.fa_assembly.RAST.CDS.1863
   Rhea 20837, 27797; KEGG R09247; MetaNetX MNXR112684

6. CTP: 2-C-Methyl-D-erythritol 4-phosphate cytidylyltransferase, EC 2.7.7.60
   CTP + 2-C-methyl-D-erythritol4-phosphate => PPi + 4--cytidine5-diphospho-2-C-methyl-D-erythritol  (cytosol)
   Rhea 13432; KEGG R05633; MetaNetX MNXR96807

7. ATP:4-(Cytidine 5'-diphospho)-2-C-methyl-D-erythritol 2-phosphotransferase, EC 2.7.1.148
   ATP + 4--cytidine5-diphospho-2-C-methyl-D-erythritol => ADP + H+ + 2-phospho-4--cytidine5-diphospho-2-C-methyl-D-erythritol  (cytosol)
   Genes: bin15_SPAdes_re-assembly_contigs.fa_assembly.RAST.CDS.1112 and bin15_SPAdes_re-assembly_contigs.fa_assembly.RAST.CDS.1112_mRNA
   Rhea 18438, 18440; KEGG R05634; MetaNetX MNXR96558

8. 2-Phospho-4-(cytidine 5'-diphospho)-2-C-methyl-D-erythritol CMP-lyase (cyclizing), EC 4.6.1.12
   2-phospho-4--cytidine5-diphospho-2-C-methyl-D-erythritol <=> CMP + 2-C-methyl-D-erythritol2-4-cyclodiphosphate  (cytosol)
   Genes: bin15_SPAdes_re-assembly_contigs.fa_assembly.RAST.CDS.312 and bin15_SPAdes_re-assembly_contigs.fa_assembly.RAST.CDS.312_mRNA
   Rhea 23865, 23867; KEGG R05637; MetaNetX MNXR101424

9. isopentenyl-diphosphate:NAD(P)+ oxidoreductase, EC 1.17.1.2
   NADPH + H+ + 1-Hydroxy-2-methyl-2-butenyl 4-diphosphate => H2O + NADP + Isopentenyldiphosphate  (cytosol)
   Rhea 24491; KEGG R05884; MetaNetX MNXR100810, MNXR109914

10. PPTT, EC 2.5.1.-, 2.5.1.33
   Isopentenyldiphosphate + pendp => PPi + H+ + all-trans-Hexaprenyl diphosphate  (cytosol)
   Genes: bin15_SPAdes_re-assembly_contigs.fa_assembly.RAST.CDS.1972_mRNA and bin15_SPAdes_re-assembly_contigs.fa_assembly.RAST.CDS.1972 and bin15_SPAdes_re-assembly_contigs.fa_assembly.RAST.CDS.1863_mRNA and bin15_SPAdes_re-assembly_contigs.fa_assembly.RAST.CDS.1863
   Rhea 22635; KEGG R05613; MetaNetX MNXR103150

Subsystem: Terpenoid backbone biosynthesis